# 2-Acyl-sn-glycero-3-phosphoglycerol (N-C14:1) metabolism (SMP0678944)

Organism: Bacteroides fragilis
Category: Metabolite Pathway / Metabolic
Propagated by homology from SMP0653534

## Description
The metabolism of 1-Acyl-sn-glycero-3-phosphoethanolamine compounds represents a tightly coordinated sequence of biosynthetic and degradative processes that connect lipid metabolism with central carbon pathways such as glycolysis. The pathway typically begins with the formation of glycerol 3-phosphate, generated through the NADPH-dependent reduction of dihydroxyacetone phosphate (DHAP) by glycerol-3-phosphate dehydrogenase, linking the lipid pathway to glycolytic intermediates. This glycerol 3-phosphate then serves as a foundational scaffold for phospholipid biosynthesis. In the first acylation step, glycerol-3-phosphate acyltransferase transfers an acyl group from a corresponding acyl-CoA (such as lauroyl-, myristoyl-, or palmitoyl-CoA) to the sn-1 position, producing a lysophosphatidic acid (LysoPA) species. A second acyl chain, typically unsaturated, is added at the sn-2 position by 1-acylglycerol-3-phosphate O-acyltransferase, forming a fully acylated phosphatidic acid (PA). This PA is then activated by CDP-diglyceride synthetase using cytidine triphosphate (CTP) to yield CDP-diacylglycerol (CDP-DG), a key intermediate in the biosynthesis of phospholipids. Through the action of phosphatidylserine synthase, L-serine is incorporated to form phosphatidylserine (PS), which is subsequently decarboxylated by phosphatidylserine decarboxylase to produce phosphatidylethanolamine (PE). This PE can then undergo N-acylation of its ethanolamine headgroup, catalyzed by phospholipase A1, which transfers an additional acyl group (often saturated) from an acyl-CoA to form 1-Acyl-sn-glycero-3-phosphoethanolamine (N-acyl-PE). At this point, the N-acyl-PE molecule may function as a membrane-associated signaling or structural lipid. However, it can also be routed back into central metabolism. Glycerophosphoryl diester phosphodiesterase hydrolyzes the compound to yield 1-acyl-sn-glycerol 3-phosphate, ethanolamine, and a proton. The liberated ethanolamine is further catabolized by ethanolamine ammonia-lyase, which converts it into acetaldehyde and ammonia. Acetaldehyde is then oxidized by acetaldehyde dehydrogenase in the presence of NAD⁺ and Coenzyme A to form acetyl-CoA, a core metabolic intermediate that feeds directly into the TCA cycle or glycolysis via the acetyl-CoA.